One subsystem of Path2Models BMID000000142103, a genome-scale metabolic model of Pasteurella multocida subsp. multocida str. 3480: 1 reaction and 4 genes.
The model assigns no subsystems; reactions are grouped by the KEGG pathway of their KEGG reaction, so a group may be only a fragment of its pathway. Arrows are two-way because the pipeline did not curate directions.

1. Acetyl-CoA:carbon-dioxide ligase (ADP-forming), EC 6.4.1.2
   H(+) + malonyl-CoA(5-) + ADP + phosphate ⇌ acetyl-CoA(4-) + ATP + bicarbonate  (intracellular)
   Genes: NT08PM_0128 or NT08PM_0129 or NT08PM_0662 or NT08PM_1035
   KEGG R00742

Subsystem: Aflatoxin biosynthesis